Path2Models BMID000000142415: Benzoate degradation
Organism: Brachyspira pilosicoli B2904
5 reactions and 6 genes.
The model assigns no subsystems; reactions are grouped by the KEGG pathway of their KEGG reaction, so a group may be only a fragment of its pathway. Arrows are two-way because the pipeline did not curate directions.

reaction | equation | compartment | EC | gene rule | PMID
Acetyl-CoA:acetyl-CoA C-acetyltransferase | CoA + acetoacetyl-CoA(4-) <-> 2 acetyl-CoA(4-) | intracellular | 2.3.1.16, 2.3.1.9 | B2904_orf2086 or B2904_orf2432 | -
acetaldehyde:NAD+ oxidoreductase (CoA-acetylating) | H(+) + NADH(2-) + acetyl-CoA(4-) <-> CoA + acetaldehyde + NAD(+) | intracellular | 1.2.1.10 | B2904_orf2245 | -
4-Carboxymuconolactone carboxy-lyase | H(+) + 2-(carboxylatomethyl)-5-oxo-2,5-dihydro-2-furoate(2-) <-> CO(2) + 5-oxo-4,5-dihydro-2-furylacetate | intracellular | 4.1.1.44 | B2904_orf755 | -
(S)-3-Hydroxybutanoyl-CoA:NADP+ oxidoreductase | H(+) + acetoacetyl-CoA(4-) + NADPH <-> (S)-3-hydroxybutanoyl-CoA(4-) + NADP(+) | intracellular | 1.1.1.157, 1.1.1.35 | B2904_orf2084 | -
(S)-3-Hydroxybutanoyl-CoA hydro-lyase | H2O + crotonoyl-CoA(4-) <-> (S)-3-hydroxybutanoyl-CoA(4-) | intracellular | 4.2.1.-, 4.2.1.116, 4.2.1.17, 4.2.1.55 | B2904_orf2085 | -